Alanine, aspartate and glutamate metabolism - Sphingorhabdus sp. M41
KEGG pathway sphg00250
Organism: Sphingorhabdus sp. M41 (Prokaryotes > Bacteria > Alphaproteobacteria > Sphingorhabdus)
Genes are placed on KEGG's reference pathway by orthology. The organism may not use every step.
Class: Metabolism > Amino acid metabolism

Reactions:
Succinate semialdehyde => Succinate. Succinate semialdehyde + NAD+ + H2O <=> Succinate + NADH + H+ (R00713, EC 1.2.1.16). Catalysed by succinate-semialdehyde dehydrogenase / glutarate-semialdehyde dehydrogenase: AZE99_04730, AZE99_07010, AZE99_13140.
Succinate semialdehyde => Succinate. Succinate semialdehyde + NADP+ + H2O <=> Succinate + NADPH + H+ (R00714, EC 1.2.1.16, 1.2.1.79). Catalysed by succinate-semialdehyde dehydrogenase / glutarate-semialdehyde dehydrogenase: AZE99_04730, AZE99_07010, AZE99_13140.
L-Glutamate <=> Ammonia + 2-Oxoglutarate. L-Glutamate + NAD+ + H2O <=> 2-Oxoglutarate + Ammonia + NADH + H+ (R00243, EC 1.4.1.2). Catalysed by glutamate dehydrogenase: AZE99_01395.
L-Glutamate <=> Ammonia + 2-Oxoglutarate. L-Glutamate + NADP+ + H2O <=> 2-Oxoglutarate + Ammonia + NADPH + H+ (R00248, EC 1.4.1.13, 1.4.1.4). Catalysed by glutamate dehydrogenase (NADP+): AZE99_04320; glutamate synthase (NADPH) large chain: AZE99_04030, AZE99_14890; glutamate synthase (NADPH) small chain: gltD (AZE99_04025), AZE99_14880.
L-Glutamine + 2-Oxoglutarate => L-Glutamate. 2 L-Glutamate + NADP+ <=> L-Glutamine + 2-Oxoglutarate + NADPH + H+ (R00114, EC 1.4.1.13). Catalysed by glutamate synthase (NADPH) large chain: AZE99_04030, AZE99_14890; glutamate synthase (NADPH) small chain: gltD, AZE99_14880.
L-Glutamate => L-Glutamine. ATP + L-Glutamate + Ammonia <=> ADP + Orthophosphate + L-Glutamine (R00253, EC 6.3.1.2). Catalysed by glutamine synthetase: glnA (AZE99_03765).
L-Glutamine => Ammonia + L-Glutamate. L-Glutamine + H2O <=> L-Glutamate + Ammonia (R00256, EC 3.5.1.2, 6.3.5.5). Catalysed by carbamoyl-phosphate synthase large subunit: AZE99_06535; carbamoyl-phosphate synthase small subunit: AZE99_06510; phosphoribosylformylglycinamidine synthase subunit PurQ / glutaminase: AZE99_13745.
L-Glutamine => Carbamoyl phosphate. 2 ATP + L-Glutamine + HCO3- + H2O <=> 2 ADP + Orthophosphate + L-Glutamate + Carbamoyl phosphate (R00575, EC 6.3.5.5). Catalysed by carbamoyl-phosphate synthase large subunit: AZE99_06535; carbamoyl-phosphate synthase small subunit: AZE99_06510.
L-Glutamine => D-Glucosamine 6-phosphate. L-Glutamine + D-Fructose 6-phosphate <=> L-Glutamate + D-Glucosamine 6-phosphate (R00768, EC 2.6.1.16). Catalysed by glutamine---fructose-6-phosphate transaminase (isomerizing): AZE99_08335.
(S)-1-Pyrroline-5-carboxylate <=> L-Glutamate. (S)-1-Pyrroline-5-carboxylate + NAD+ + 2 H2O <=> L-Glutamate + NADH + H+ (R00707, EC 1.2.1.88). Catalysed by RHH-type transcriptional regulator, proline utilization regulon repressor / proline dehydrogenase / delta 1-pyrroline-5-carboxylate dehydrogenase: AZE99_05060.
(S)-1-Pyrroline-5-carboxylate <=> L-Glutamate. (S)-1-Pyrroline-5-carboxylate + NADP+ + 2 H2O <=> L-Glutamate + NADPH + H+ (R00708, EC 1.2.1.88). Catalysed by RHH-type transcriptional regulator, proline utilization regulon repressor / proline dehydrogenase / delta 1-pyrroline-5-carboxylate dehydrogenase: AZE99_05060.
Pyruvate => L-Alanine. L-Alanine + NAD+ + H2O <=> Pyruvate + Ammonia + NADH + H+ (R00396, EC 1.4.1.1). Catalysed by alanine dehydrogenase: AZE99_00420.
L-Aspartate <=> Oxaloacetate. L-Aspartate + 2-Oxoglutarate <=> Oxaloacetate + L-Glutamate (R00355, EC 2.6.1.1). Catalysed by aspartate aminotransferase: AZE99_12130.
L-Aspartate => Oxaloacetate. L-Aspartate + H2O + Oxygen <=> Oxaloacetate + Ammonia + Hydrogen peroxide (R00357, EC 1.4.3.16). Catalysed by L-aspartate oxidase: AZE99_11260.
L-Asparagine => L-Aspartate. L-Asparagine + H2O <=> L-Aspartate + Ammonia (R00485, EC 3.5.1.1). Catalysed by L-asparaginase: AZE99_14760; L-asparaginase / beta-aspartyl-peptidase: AZE99_02880.
L-Aspartate <=> D-Aspartate (R00491, EC 5.1.1.13). Catalysed by aspartate racemase: AZE99_13920.
L-Aspartate <=> L-Asparagine. ATP + L-Aspartate + L-Glutamine + H2O <=> AMP + Diphosphate + L-Asparagine + L-Glutamate (R00578, EC 6.3.5.4). Catalysed by asparagine synthase (glutamine-hydrolysing): AZE99_06860.
L-Aspartate => N6-(1,2-Dicarboxyethyl)-AMP. GTP + IMP + L-Aspartate <=> GDP + Orthophosphate + N6-(1,2-Dicarboxyethyl)-AMP (R01135, EC 6.3.4.4). Catalysed by adenylosuccinate synthase: AZE99_01490.
N6-(1,2-Dicarboxyethyl)-AMP => Fumarate. N6-(1,2-Dicarboxyethyl)-AMP <=> Fumarate + AMP (R01083, EC 4.3.2.2). Catalysed by adenylosuccinate lyase: AZE99_05750.
L-Aspartate => N-Carbamoyl-L-aspartate. Carbamoyl phosphate + L-Aspartate <=> Orthophosphate + N-Carbamoyl-L-aspartate (R01397, EC 2.1.3.2). Catalysed by aspartate carbamoyltransferase catalytic subunit: pyrB (AZE99_07280).
L-Aspartate => N-(L-Arginino)succinate. ATP + L-Citrulline + L-Aspartate <=> AMP + Diphosphate + N-(L-Arginino)succinate (R01954, EC 6.3.4.5). Catalysed by argininosuccinate synthase: AZE99_09065.
N-(L-Arginino)succinate => Fumarate. N-(L-Arginino)succinate <=> Fumarate + L-Arginine (R01086, EC 4.3.2.1). Catalysed by argininosuccinate lyase: AZE99_14095.
